Metabolic pathways - Cyprinus carpio (common carp) (part 4 of 15)
KEGG pathway ccar01100
Organism: Cyprinus carpio (common carp) (Eukaryotes > Animals > Fishes > Cypriniformes)
Projected from a reference pathway through KEGG orthologs, so not all of it need apply to this organism.

## Pyrimidine degradation, uracil => beta-alanine, thymine => 3-aminoisobutanoate (module M00046, complete in this genome)
5. (R)-5,6-Dihydrothymine <=> (R)-3-Ureidoisobutyrate. (R)-5,6-Dihydrothymine + H2O <=> (R)-3-Ureidoisobutyrate (R03055, EC 3.5.2.2). Catalysed by dihydropyrimidinase: 109053453, dpys.
6. (R)-3-Ureidoisobutyrate <=> (R)-3-Amino-2-methylpropanoate. (R)-3-Ureidoisobutyrate + H2O <=> (R)-3-Amino-2-methylpropanoate + CO2 + Ammonia (R04666, EC 3.5.1.6). Catalysed by beta-ureidopropionase: upb1.

## Tyrosine degradation, tyrosine => homogentisate (module M00044, complete in this genome)
1. L-Tyrosine <=> 3-(4-Hydroxyphenyl)pyruvate. L-Tyrosine + 2-Oxoglutarate <=> 3-(4-Hydroxyphenyl)pyruvate + L-Glutamate (R00734, EC 2.6.1.1, 2.6.1.5). Catalysed by tyrosine aminotransferase: 109108761, tat; aspartate aminotransferase, cytoplasmic: 109060878, 109069838, got1 (109077416), got1l1 (109104602); aspartate aminotransferase, mitochondrial: 109094318, got2a (109110584), 122140433, 122145669. Alternatively: L-Tyrosine + H2O + Oxygen <=> 3-(4-Hydroxyphenyl)pyruvate + Ammonia + Hydrogen peroxide (R00729, EC 1.4.3.2). Catalysed by L-amino-acid oxidase: 109058498, 109064604, il4i1 (109103696).
2. 3-(4-Hydroxyphenyl)pyruvate <=> Homogentisate. 3-(4-Hydroxyphenyl)pyruvate + Oxygen <=> Homogentisate + CO2 (R02521, EC 1.13.11.27). Catalysed by 4-hydroxyphenylpyruvate dioxygenase: 109073242, 109078814, 109080031, 109107632.
3. Homogentisate <=> 4-Maleylacetoacetate. Homogentisate + Oxygen <=> 4-Maleylacetoacetate (R02519, EC 1.13.11.5). Catalysed by homogentisate 1,2-dioxygenase: 109088610, hgd (109095912).
4. 4-Maleylacetoacetate <=> 4-Fumarylacetoacetate (R03181, EC 5.2.1.2). Catalysed by maleylacetoacetate isomerase: gstz1 (109072904), 109089262, 109108225.
5. 4-Fumarylacetoacetate <=> Acetoacetate + Fumarate. Acetoacetate + Fumarate <=> 4-Fumarylacetoacetate + H2O (R01364, EC 3.7.1.2). Catalysed by fumarylacetoacetase: fah (109062356).

## Tetrahydrobiopterin biosynthesis, GTP => BH4 (module M00842, complete in this genome)
1. GTP <=> Formamidopyrimidine nucleoside triphosphate. GTP + H2O <=> Formamidopyrimidine nucleoside triphosphate (R00428, EC 3.5.4.16). Catalysed by GTP cyclohydrolase IA: gch1 (109106897), 122139223, gch2 (122147009).
2. Formamidopyrimidine nucleoside triphosphate <=> 2,5-Diaminopyrimidine nucleoside triphosphate. Formamidopyrimidine nucleoside triphosphate + H2O <=> 2,5-Diaminopyrimidine nucleoside triphosphate + Formate (R05046, EC 3.5.4.16). Catalysed by GTP cyclohydrolase IA: gch1, 122139223, gch2.
3. 2,5-Diaminopyrimidine nucleoside triphosphate <=> 2,5-Diamino-6-(5'-triphosphoryl-3',4'-trihydroxy-2'-oxopentyl)-amino-4-oxopyrimidine (R05048, EC 3.5.4.16). Catalysed by GTP cyclohydrolase IA: gch1, 122139223, gch2.
4. 2,5-Diamino-6-(5'-triphosphoryl-3',4'-trihydroxy-2'-oxopentyl)-amino-4-oxopyrimidine <=> 7,8-Dihydroneopterin 3'-triphosphate. 7,8-Dihydroneopterin 3'-triphosphate + H2O <=> 2,5-Diamino-6-(5'-triphosphoryl-3',4'-trihydroxy-2'-oxopentyl)-amino-4-oxopyrimidine (R04639, EC 3.5.4.16). Catalysed by GTP cyclohydrolase IA: gch1, 122139223, gch2.
5. 7,8-Dihydroneopterin 3'-triphosphate <=> 6-Pyruvoyltetrahydropterin. 7,8-Dihydroneopterin 3'-triphosphate <=> 6-Pyruvoyltetrahydropterin + Triphosphate (R04286, EC 4.2.3.12). Catalysed by 6-pyruvoyltetrahydropterin/6-carboxytetrahydropterin synthase: pts (109083815).
6. 6-Pyruvoyltetrahydropterin <=> Tetrahydrobiopterin. Tetrahydrobiopterin + 2 NADP+ <=> 6-Pyruvoyltetrahydropterin + 2 NADPH + 2 H+ (R08208, EC 1.1.1.153). Catalysed by sepiapterin reductase: spra (109046814), sprb (109053846), 109094786.

## Pyrimidine deoxyribonucleotide biosynthesis, UDP => dTTP (module M00938, complete in this genome)
1. UDP <=> dUDP. Reaction R02018 (rrm1, 109100240, 109106488, 109112777, 109113563), as in step 7 of module M00053.
2. dUDP <=> dUTP. Reaction R02331 (109044822, nme4, 109056520, 109060558, nme6, nme7, 109088423, 122136242, 122136570, 122139215, 122146998, ak9), as in step 8 of module M00053.
3. dUTP <=> dUMP. dUTP + H2O <=> dUMP + Diphosphate (R02100, EC 3.6.1.23). Catalysed by dUTP diphosphatase: dut (109050885).
4. dUMP <=> dTMP. dUMP + 5,10-Methylenetetrahydrofolate <=> Dihydrofolate + dTMP (R02101, EC 2.1.1.45). Catalysed by thymidylate synthase: 109093895.
5. dTMP <=> dTDP. ATP + dTMP <=> ADP + dTDP (R02094, EC 2.7.4.9). Catalysed by dTMP kinase: dtymk (109065236), 109091221, 122145305.
6. dTDP <=> dTTP. ATP + dTDP <=> ADP + dTTP (R02093, EC 2.7.4.6). Catalysed by nucleoside-diphosphate kinase: 109044822, nme4, 109056520, 109060558, nme6, nme7, 109088423, 122136242, 122136570, 122139215, 122146998; adenylate/nucleoside-diphosphate kinase: ak9.

## CMP-Neu5Ac/Neu5Gc biosynthesis, animals, UDP-GlcNAc => CMP-Neu5Ac => CMP-Neu5Gc (module M00955, complete in this genome)
1. UDP-N-acetyl-alpha-D-glucosamine <=> N-Acetyl-D-mannosamine. UDP-N-acetyl-alpha-D-glucosamine + H2O <=> N-Acetyl-D-mannosamine + UDP (R00414, EC 3.2.1.183). Catalysed by bifunctional UDP-N-acetylglucosamine 2-epimerase / N-acetylmannosamine kinase: gne (109090612), 109090651.
2. N-Acetyl-D-mannosamine <=> N-Acetyl-D-mannosamine 6-phosphate. ATP + N-Acetyl-D-mannosamine <=> ADP + N-Acetyl-D-mannosamine 6-phosphate (R02705, EC 2.7.1.60). Catalysed by bifunctional UDP-N-acetylglucosamine 2-epimerase / N-acetylmannosamine kinase: gne, 109090651.
3. N-Acetyl-D-mannosamine 6-phosphate <=> N-Acetylneuraminate 9-phosphate. N-Acetylneuraminate 9-phosphate + Orthophosphate <=> N-Acetyl-D-mannosamine 6-phosphate + Phosphoenolpyruvate + H2O (R04435, EC 2.5.1.56, 2.5.1.57). Catalysed by sialic acid synthase: 109076464, 109080082, 109090623, 109090659, 122142494.
4. N-Acetylneuraminate 9-phosphate <=> N-Acetylneuraminate. N-Acetylneuraminate 9-phosphate + H2O <=> N-Acetylneuraminate + Orthophosphate (R01805, EC 3.1.3.29). Catalysed by N-acylneuraminate-9-phosphatase: nanp (109084911), 109084918.
5. N-Acetylneuraminate <=> CMP-N-acetylneuraminate. CTP + N-Acetylneuraminate <=> Diphosphate + CMP-N-acetylneuraminate (R01117, EC 2.7.7.43). Catalysed by N-acylneuraminate/3-deoxy-D-glycero-D-galacto-nononate cytidylyltransferase: 109050865, 109055284, 109078903, 109079913, 109087566.
6. CMP-N-acetylneuraminate <=> CMP-N-glycoloylneuraminate. CMP-N-acetylneuraminate + 2 Ferrocytochrome b5 + Oxygen + 2 H+ <=> CMP-N-glycoloylneuraminate + 2 Ferricytochrome b5 + H2O (R01115, EC 1.14.18.2). Catalysed by CMP-N-acetylneuraminate monooxygenase: cmah (109063653), 109102374.

## C19-Steroid hormone biosynthesis, pregnenolone => testosterone => dihydrotestosterone (module M00976, complete in this genome)
1. Pregnenolone <=> 17alpha-Hydroxypregnenolone. Reaction R03783 (cyp17a2, 109111078), as in step 1 of module M00110.
2. 17alpha-Hydroxypregnenolone <=> Dehydroepiandrosterone. Reaction R08517 (cyp17a2, 109111078), as in step 2 of module M00110.
3. Dehydroepiandrosterone <=> Androstenedione. Reaction R01837 (109048590, hsd3b1), as in step 3 of module M00110.
4. Androstenedione <=> Testosterone. Testosterone + NAD+ <=> Androstenedione + NADH + H+ (R01836, EC 1.1.1.239). Catalysed by 17beta-estradiol 17-dehydrogenase / 3alpha(17beta)-hydroxysteroid dehydrogenase (NAD+): 109101603, 109101607; 17beta-estradiol 17-dehydrogenase / 3alpha(17beta)-hydroxysteroid dehydrogenase (NAD+) / 3-oxoacyl-[acyl-carrier protein] reductase alpha subunit: hsd17b8 (109111239), hsd17b8 (122144625). Alternatively: Testosterone + NADP+ <=> Androstenedione + NADPH + H+ (R01838, EC 1.1.1.64). Catalysed by testosterone 17beta-dehydrogenase (NADP+): 109095009, hsd17b3 (109102469).
5. Testosterone <=> Dihydrotestosterone. Dihydrotestosterone + NADP+ <=> Testosterone + NADPH + H+ (R02497, EC 1.3.1.22). Catalysed by 3-oxo-5-alpha-steroid 4-dehydrogenase 1: 109074289, 109112475; 3-oxo-5-alpha-steroid 4-dehydrogenase 2: 109061892, 109069511, srd5a2b (109099384), srd5a2a (109107327); 3-oxo-5-alpha-steroid 4-dehydrogenase 3 / polyprenol reductase: srd5a3 (109066982).

## C21-Steroid hormone biosynthesis, progesterone => cortisol/cortisone (module M00109, complete in this genome)
1. Progesterone <=> 17alpha-Hydroxyprogesterone. Progesterone + [Reduced NADPH---hemoprotein reductase] + Oxygen <=> 17alpha-Hydroxyprogesterone + [Oxidized NADPH---hemoprotein reductase] + H2O (R02211, EC 1.14.14.19). Catalysed by steroid 17alpha-monooxygenase / 17alpha-hydroxyprogesterone deacetylase: cyp17a2, 109111078.
2. 17alpha-Hydroxyprogesterone <=> 11-Deoxycortisol. 17alpha-Hydroxyprogesterone + [Reduced NADPH---hemoprotein reductase] + Oxygen <=> 11-Deoxycortisol + [Oxidized NADPH---hemoprotein reductase] + H2O (R03326, EC 1.14.14.16). Catalysed by steroid 21-monooxygenase: cyp21a2 (109104569).
3. 11-Deoxycortisol <=> Cortisol. 11-Deoxycortisol + 2 Reduced ferredoxin + Oxygen + 2 H+ <=> Cortisol + 2 Oxidized ferredoxin + H2O (R02843, EC 1.14.15.4). Catalysed by steroid 11beta-monooxygenase: cyp11c1 (109110857).
4. Cortisol <=> Cortisone. Cortisol + NAD+ <=> Cortisone + NADH + H+ (R02834, EC 1.1.1.-). Catalysed by corticosteroid 11-beta-dehydrogenase isozyme 2: hsd11b2 (109051628). Alternatively: Cortisol + NADP+ <=> Cortisone + NADPH + H+ (R02836, EC 1.1.1.146). Catalysed by corticosteroid 11-beta-dehydrogenase isozyme 1: hsd11b1lb (109048452), hsd11b1la (109094152).

## Urea cycle (module M00029, complete in this genome)
1. Ammonia <=> Carbamoyl phosphate. 2 ATP + Ammonia + CO2 + H2O <=> 2 ADP + Orthophosphate + Carbamoyl phosphate (R00149, EC 6.3.4.16). Catalysed by carbamoyl-phosphate synthase (ammonia): cps1 (109083580).
2. Carbamoyl phosphate + L-Ornithine <=> L-Citrulline. Carbamoyl phosphate + L-Ornithine <=> Orthophosphate + L-Citrulline (R01398, EC 2.1.3.3). Catalysed by ornithine carbamoyltransferase: otc (122146241).
3. L-Citrulline + L-Aspartate <=> N-(L-Arginino)succinate. ATP + L-Citrulline + L-Aspartate <=> AMP + Diphosphate + N-(L-Arginino)succinate (R01954, EC 6.3.4.5). Catalysed by argininosuccinate synthase: 109044932, ass1 (109070501).
4. N-(L-Arginino)succinate <=> L-Arginine + Fumarate. N-(L-Arginino)succinate <=> Fumarate + L-Arginine (R01086, EC 4.3.2.1). Catalysed by argininosuccinate lyase: asl (109045545), asl (109067765).
5. L-Arginine <=> L-Ornithine + Urea. L-Arginine + H2O <=> L-Ornithine + Urea (R00551, EC 3.5.3.1). Catalysed by arginase: 122139442, 122146971, 122147264.

## Guanine ribonucleotide biosynthesis, IMP => GDP,GTP (module M00050, complete in this genome)
1. IMP <=> Xanthosine 5'-phosphate. IMP + NAD+ + H2O <=> Xanthosine 5'-phosphate + NADH + H+ (R01130, EC 1.1.1.205). Catalysed by IMP dehydrogenase: impdh1b (109055258), 109064754, 109071337, 109090039, 109094871, 109112271.
2. Xanthosine 5'-phosphate <=> GMP. ATP + Xanthosine 5'-phosphate + Ammonia <=> AMP + Diphosphate + GMP (R01230, EC 6.3.5.2). Catalysed by GMP synthase (glutamine-hydrolysing): 109109579, 109110235, 109110637. Alternatively: ATP + Xanthosine 5'-phosphate + L-Glutamine + H2O <=> AMP + Diphosphate + GMP + L-Glutamate (R01231, EC 6.3.5.2). Catalysed by GMP synthase (glutamine-hydrolysing): 109109579, 109110235, 109110637.
3. GMP <=> GDP. ATP + GMP <=> ADP + GDP (R00332, EC 2.7.4.8). Catalysed by guanylate kinase: 109056944, guk1a (109065772), 109081759, guk1b (109081761), 109095024.
4. GDP <=> GTP. ATP + GDP <=> ADP + GTP (R00330, EC 2.7.4.6). Catalysed by nucleoside-diphosphate kinase: 109044822, nme4, 109056520, 109060558, nme6, nme7, 109088423, 122136242, 122136570, 122139215, 122146998; adenylate/nucleoside-diphosphate kinase: ak9.

## Pyrimidine ribonucleotide biosynthesis, UMP => UDP/UTP,CDP/CTP (module M00052, complete in this genome)
1. UMP <=> UDP. ATP + UMP <=> ADP + UDP (R00158, EC 2.7.4.14). Catalysed by UMP-CMP kinase: 109055366, cmpk1 (109097006), 109098920; UMP-CMP kinase 2, mitochondrial: cmpk2 (109102613), cmpk2 (109102938).
2. UDP <=> UTP. ATP + UDP <=> ADP + UTP (R00156, EC 2.7.4.6). Catalysed by nucleoside-diphosphate kinase: 109044822, nme4, 109056520, 109060558, nme6, nme7, 109088423, 122136242, 122136570, 122139215, 122146998; adenylate/nucleoside-diphosphate kinase: ak9.
3. UTP <=> CTP. ATP + UTP + Ammonia <=> ADP + Orthophosphate + CTP (R00571, EC 6.3.4.2). Catalysed by CTP synthase: ctps1a (109085937), 109092123, 109105410, 122140635, 122148017. Alternatively: ATP + UTP + L-Glutamine + H2O <=> ADP + Orthophosphate + CTP + L-Glutamate (R00573, EC 6.3.4.2). Catalysed by CTP synthase: ctps1a, 109092123, 109105410, 122140635, 122148017.
4. CTP <=> CDP. ATP + CDP <=> ADP + CTP (R00570, EC 2.7.4.6). Catalysed by nucleoside-diphosphate kinase: 109044822, nme4, 109056520, 109060558, nme6, nme7, 109088423, 122136242, 122136570, 122139215, 122146998; adenylate/nucleoside-diphosphate kinase: ak9.

## C1-unit interconversion, eukaryotes (module M00141, complete in this genome)
1. Tetrahydrofolate <=> 5,10-Methylenetetrahydrofolate. 5,10-Methylenetetrahydrofolate + Glycine + H2O <=> Tetrahydrofolate + L-Serine (R00945, EC 2.1.2.1). Catalysed by glycine hydroxymethyltransferase: 109051580, 109113413, 122136526.
2. 5,10-Methylenetetrahydrofolate <=> 5,10-Methenyltetrahydrofolate. 5,10-Methylenetetrahydrofolate + NADP+ <=> 5,10-Methenyltetrahydrofolate + NADPH (R01220, EC 1.5.1.5). Catalysed by methylenetetrahydrofolate dehydrogenase (NADP+) / methenyltetrahydrofolate cyclohydrolase / formyltetrahydrofolate synthetase: mthfd1a (109061507), mthfd1b (109107607). Alternatively: 5,10-Methylenetetrahydrofolate + NAD+ <=> 5,10-Methenyltetrahydrofolate + NADH (R01218, EC 1.5.1.15). Catalysed by methylenetetrahydrofolate dehydrogenase(NAD+) / 5,10-methenyltetrahydrofolate cyclohydrolase: mthfd2l (109071082), mthfd2 (109074171), 109075210, 109080159.
3. 5,10-Methenyltetrahydrofolate <=> 10-Formyltetrahydrofolate. 5,10-Methenyltetrahydrofolate + H2O <=> 10-Formyltetrahydrofolate + H+ (R01655, EC 3.5.4.9). Catalysed by methylenetetrahydrofolate dehydrogenase (NADP+) / methenyltetrahydrofolate cyclohydrolase / formyltetrahydrofolate synthetase: mthfd1a, mthfd1b; methylenetetrahydrofolate dehydrogenase(NAD+) / 5,10-methenyltetrahydrofolate cyclohydrolase: mthfd2l, mthfd2, 109075210, 109080159.
4. 10-Formyltetrahydrofolate <=> Tetrahydrofolate. Tetrahydrofolate + Formate + ATP <=> ADP + Orthophosphate + 10-Formyltetrahydrofolate (R00943, EC 6.3.4.3). Catalysed by methylenetetrahydrofolate dehydrogenase (NADP+) / methenyltetrahydrofolate cyclohydrolase / formyltetrahydrofolate synthetase: mthfd1a, mthfd1b; monofunctional C1-tetrahydrofolate synthase, mitochondrial: mthfd1l (109091713), 109113007, 122144723.

## Catecholamine biosynthesis, tyrosine => dopamine => noradrenaline => adrenaline (module M00042, complete in this genome)
1. L-Tyrosine <=> 3,4-Dihydroxy-L-phenylalanine. L-Tyrosine + Oxygen <=> 3,4-Dihydroxy-L-phenylalanine + H2O (R00731, EC 1.14.18.1). Catalysed by tyrosinase: tyr (109077077), 109082593. Alternatively: Tetrahydrobiopterin + L-Tyrosine + Oxygen <=> 3,4-Dihydroxy-L-phenylalanine + Dihydrobiopterin + H2O (R01815, EC 1.14.16.2). Catalysed by tyrosine 3-monooxygenase: 109068217, 109068347, th2 (109077513).
2. 3,4-Dihydroxy-L-phenylalanine <=> Dopamine. 3,4-Dihydroxy-L-phenylalanine <=> Dopamine + CO2 (R02080, EC 4.1.1.28). Catalysed by aromatic-L-amino-acid/L-tryptophan decarboxylase: ddc (109066248), ddc (109071918).
3. Dopamine <=> L-Noradrenaline. Dopamine + 2 Ascorbate + Oxygen <=> L-Noradrenaline + 2 Monodehydroascorbate + H2O (R02535, EC 1.14.17.1). Catalysed by dopamine beta-monooxygenase: 109052532, 109080215.
4. L-Noradrenaline <=> L-Adrenaline. S-Adenosyl-L-methionine + L-Noradrenaline <=> S-Adenosyl-L-homocysteine + L-Adrenaline (R02533, EC 2.1.1.28). Catalysed by phenylethanolamine N-methyltransferase: 109092887.

## Coenzyme A biosynthesis, pantothenate => CoA (module M00120, complete in this genome)
1. Pantothenate <=> D-4'-Phosphopantothenate. ATP + Pantothenate <=> ADP + D-4'-Phosphopantothenate (R03018, EC 2.7.1.33). Catalysed by type II pantothenate kinase: pank2 (109054992), 109062096, 109063650, 109081885, pank1b (109099497), 109104082, 109108032.
2. D-4'-Phosphopantothenate <=> (R)-4'-Phosphopantothenoyl-L-cysteine. ATP + D-4'-Phosphopantothenate + L-Cysteine <=> AMP + Diphosphate + (R)-4'-Phosphopantothenoyl-L-cysteine (R04230, EC 6.3.2.51). Catalysed by phosphopantothenate---cysteine ligase (ATP): 109090824, ppcs (109098837).
3. (R)-4'-Phosphopantothenoyl-L-cysteine <=> Pantetheine 4'-phosphate. (R)-4'-Phosphopantothenoyl-L-cysteine <=> Pantetheine 4'-phosphate + CO2 (R03269, EC 4.1.1.36). Catalysed by phosphopantothenoylcysteine decarboxylase: ppcdc (109094897), ppcdc (122140441).
4. Pantetheine 4'-phosphate <=> Dephospho-CoA. ATP + Pantetheine 4'-phosphate <=> Diphosphate + Dephospho-CoA (R03035, EC 2.7.7.3). Catalysed by phosphopantetheine adenylyltransferase / dephospho-CoA kinase: 109049463, 109075411.
5. Dephospho-CoA <=> CoA. ATP + Dephospho-CoA <=> ADP + CoA (R00130, EC 2.7.1.24). Catalysed by dephospho-CoA kinase: dcakd (122142234); phosphopantetheine adenylyltransferase / dephospho-CoA kinase: 109049463, 109075411.

## Sphingosine biosynthesis (module M00099, complete in this genome)
1. Palmitoyl-CoA <=> 3-Dehydrosphinganine. Palmitoyl-CoA + L-Serine <=> 3-Dehydrosphinganine + CoA + CO2 (R01281, EC 2.3.1.50). Catalysed by serine palmitoyltransferase: sptlc2a (109047535), 109048983, 109050252, 109050257, 109059611, sptlc1 (109084435), sptlc1 (109107604).
2. 3-Dehydrosphinganine <=> Sphinganine. Sphinganine + NADP+ <=> 3-Dehydrosphinganine + NADPH + H+ (R02978, EC 1.1.1.102). Catalysed by 3-dehydrosphinganine reductase: kdsr (109050383), kdsr (122136174).
3. Sphinganine <=> Dihydroceramide. Acyl-CoA + Sphinganine <=> CoA + Dihydroceramide (R06517, EC 2.3.1.291, 2.3.1.297, 2.3.1.298, 2.3.1.299). Catalysed by sphingoid base N-stearoyltransferase: 109073214; sphingoid base N-palmitoyltransferase: 109096437, 109101475, cers5 (109102223); very-long-chain ceramide synthase: 109047731, 109050015, 109057497, 109069763, 109090025, 109111276, 109112401; very-long-chain ceramide synthase / ultra-long-chain ceramide synthase: 109052074, cers3a (109087142), 109109440.
4. Dihydroceramide <=> N-Acylsphingosine. Dihydroceramide + 2 Ferrocytochrome b5 + Oxygen + 2 H+ <=> N-Acylsphingosine + 2 Ferricytochrome b5 + 2 H2O (R06519, EC 1.14.19.17). Catalysed by sphingolipid 4-desaturase/C4-monooxygenase: 109058180, 109108390.
5. N-Acylsphingosine <=> Sphingosine. N-Acylsphingosine + H2O <=> Fatty acid + Sphingosine (R01494, EC 3.5.1.23). Catalysed by alkaline ceramidase: acer1 (109052475), 109059311, 109064033, 109091314, acer2 (109094354), 109098924; acid ceramidase: 109070842, asah1a (109071111), asah1b (109071925); neutral ceramidase: asah2 (109087245).

## N-glycan precursor trimming (module M00073, complete in this genome)
1. (Glc)3 (GlcNAc)2 (Man)9 (Asn)1 <=> (Glc)2 (GlcNAc)2 (Man)9 (Asn)1. H2O + G00009 <=> beta-D-Glucose + G00171 (R05979, EC 3.2.1.106). Catalysed by mannosyl-oligosaccharide glucosidase: 109067866, 109068405, 109076645.
2. (Glc)2 (GlcNAc)2 (Man)9 (Asn)1 <=> (Glc)1 (GlcNAc)2 (Man)9 (Asn)1. H2O + G00171 <=> D-Glucose + G00010 (R05980, EC 3.2.1.207). Catalysed by mannosyl-oligosaccharide alpha-1,3-glucosidase: 109070527, ganaba (109077907), 109101544.
3. (Glc)1 (GlcNAc)2 (Man)9 (Asn)1 <=> (GlcNAc)2 (Man)9 (Asn)1. H2O + G00010 <=> D-Glucose + G00011 (R05981, EC 3.2.1.207). Catalysed by mannosyl-oligosaccharide alpha-1,3-glucosidase: 109070527, ganaba, 109101544.
4. (GlcNAc)2 (Man)9 (Asn)1 <=> (GlcNAc)2 (Man)8 (Asn)1. H2O + G00011 <=> D-Mannose + G10694 (R06722, EC 3.2.1.209). Catalysed by endoplasmic reticulum Man9GlcNAc2 1,2-alpha-mannosidase: 109045766, man1b1a (109045768), 109052759, 109081650.
5. (GlcNAc)2 (Man)8 (Asn)1 <=> (GlcNAc)2 (Man)5 (Asn)1. G10694 + 3 H2O <=> G00012 + 3 D-Mannose (R12479, EC 3.2.1.113). Catalysed by mannosyl-oligosaccharide alpha-1,2-mannosidase: 109060144, 109063135, 109074253, man1a2 (109074708), 109102461, 109105475, 109113619.

## Keratan sulfate degradation (module M00079, complete in this genome)
1. Keratan sulfate <=> (Gal)2 (GlcNAc)2 (S)3. Reaction R07805. No gene is listed for this step.
2. (Gal)2 (GlcNAc)2 (S)3 <=> (Gal)2 (GlcNAc)2 (S)2. G01945 + H2O <=> G01977 + Sulfate (R07806, EC 3.1.6.4). Catalysed by N-acetylgalactosamine-6-sulfatase: 109052187, galns (109059192), 109072047.
3. (Gal)2 (GlcNAc)2 (S)2 <=> (Gal)1 (GlcNAc)2 (S)2. G01977 + H2O <=> G13073 + D-Galactose (R07807, EC 3.2.1.23). Catalysed by beta-galactosidase: glb1 (109045600).
4. (Gal)1 (GlcNAc)2 (S)2 <=> (Gal)1 (GlcNAc)2 (S)1. G13073 + H2O <=> G13074 + Sulfate (R07808, EC 3.1.6.14). Catalysed by N-acetylglucosamine-6-sulfatase: 109062939, 109062941, 109062988, gnsa, 109071669.
5. (Gal)1 (GlcNAc)2 (S)1 <=> (Gal)1 (GlcNAc)1 (S)1. G13074 + H2O <=> G01391 + N-Acetyl-D-glucosamine (R07809, EC 3.2.1.52). Catalysed by hexosaminidase: 109065441, hexb (109067062), 109069528, 109070300, hexa (109070343).
  Alternative to steps 4-5: (Gal)1 (GlcNAc)2 (S)2 <=> (Gal)1 (GlcNAc)1 (S)1. G13073 + H2O <=> G01391 + N-Acetyl-D-glucosamine 6-sulfate (R07810, EC 3.2.1.52). Catalysed by hexosaminidase: 109065441, hexb, 109069528, 109070300, hexa.

## Molybdenum cofactor biosynthesis, GTP => molybdenum cofactor (module M00880, complete in this genome)
1. GTP <=> (8S)-3',8-Cyclo-7,8-dihydroguanosine 5'-triphosphate. GTP + S-Adenosyl-L-methionine + Reduced acceptor <=> (8S)-3',8-Cyclo-7,8-dihydroguanosine 5'-triphosphate + 5'-Deoxyadenosine + L-Methionine + Acceptor (R09394, EC 4.1.99.22). Catalysed by GTP 3',8-cyclase / cyclic pyranopterin monophosphate synthase: 109098376, 109107684.
2. (8S)-3',8-Cyclo-7,8-dihydroguanosine 5'-triphosphate <=> Precursor Z. (8S)-3',8-Cyclo-7,8-dihydroguanosine 5'-triphosphate + H2O <=> Precursor Z + Diphosphate (R11372, EC 4.6.1.17). Catalysed by GTP 3',8-cyclase / cyclic pyranopterin monophosphate synthase: 109098376, 109107684.
3. Precursor Z <=> Molybdopterin. Precursor Z + 2 Thiocarboxy-[sulfur-carrier protein] <=> Molybdopterin + 2 Sulfur-carrier protein (R09395, EC 2.8.1.12). Catalysed by molybdopterin synthase catalytic subunit: 109075899.
4. Molybdopterin <=> Adenylated molybdopterin. ATP + Molybdopterin <=> Diphosphate + Adenylated molybdopterin (R09726, EC 2.7.7.75). Catalysed by gephyrin: 109048025, 109048357, 109101047, 109110401.
5. Adenylated molybdopterin <=> Molybdoenzyme molybdenum cofactor. Adenylated molybdopterin + Molybdate <=> Molybdoenzyme molybdenum cofactor + AMP + H2O (R09735, EC 2.10.1.1). Catalysed by gephyrin: 109048025, 109048357, 109101047, 109110401.

## Guanine ribonucleotide degradation, GMP => Urate (module M00959, complete in this genome)
1. GMP <=> Guanosine. GMP + H2O <=> Guanosine + Orthophosphate (R01227, EC 3.1.3.5). Catalysed by 5'-nucleotidase: 109047933, 109050772, 109054485, 109054570, 109061482, 109073897, 109090711, 109091700, 109094937, 109098375, 109100191, 109103063, 109107487, nt5c1ab, 109111259, nt5c2a, 109112119, 109113103, 122140742; 5'-nucleotidase: nt5e.
2. Guanosine <=> Guanine. Guanosine + Orthophosphate <=> Guanine + alpha-D-Ribose 1-phosphate (R02147, EC 2.4.2.1). Catalysed by purine-nucleoside phosphorylase: 109051479, 109068740, 109093265, 109093266, pnp4a, 109110135, 122135126, 122136281, pnp5b, pnp5a, 122140015, 122148022; purine-nucleoside/S-methyl-5'-thioadenosine phosphorylase / adenosine deaminase: 109052008, 109055221, 122134114.
3. Guanine <=> Xanthine. Guanine + H2O <=> Xanthine + Ammonia (R01676, EC 3.5.4.3). Catalysed by guanine deaminase: gda (109083250), gda (109083605).
4. Xanthine <=> Urate. Reaction R02103 (109084316, xdh), as in step 7 of module M00958. Alternatively: Reaction R02107 (109084316, xdh), as in step 7 of module M00958.

## Thyroid hormone biosynthesis, tyrosine => triiodothyronine/thyroxine (module M00043, complete in this genome)
1. L-Tyrosine <=> 3-Iodo-L-tyrosine. Hydroiodic acid + 3-Iodo-L-tyrosine <=> Iodine + L-Tyrosine (R03539, EC 1.11.1.8). Catalysed by thyroid peroxidase: tpo (109084952), epx (109099142).
2. 3-Iodo-L-tyrosine <=> 3,5-Diiodo-L-tyrosine. Hydroiodic acid + 3,5-Diiodo-L-tyrosine <=> 3-Iodo-L-tyrosine + Iodine (R03973, EC 1.11.1.8). Catalysed by thyroid peroxidase: tpo, epx.
3. 3,5-Diiodo-L-tyrosine <=> Triiodothyronine. 3-Iodo-L-tyrosine + 3,5-Diiodo-L-tyrosine + Hydrogen peroxide <=> Triiodothyronine + Dehydroalanine + 2 H2O (R03953, EC 1.11.1.8). Catalysed by thyroid peroxidase: tpo, epx.
4. From the product of step 2: 3,5-Diiodo-L-tyrosine <=> Thyroxine. 2 3,5-Diiodo-L-tyrosine + Hydrogen peroxide <=> Thyroxine + Dehydroalanine + 2 H2O (R03208, EC 1.11.1.8). Catalysed by thyroid peroxidase: tpo, epx.

## Methionine degradation (module M00035, complete in this genome)
1. L-Methionine <=> S-Adenosyl-L-methionine. Reaction R00177 (mat2al, 109052063, 109052064, 109055017, mat2b, 109066125, 109111013, mat2ab, 122139400), as in step 1 of module M00034.
2. S-Adenosyl-L-methionine <=> S-Adenosyl-L-homocysteine. S-Adenosyl-L-methionine + DNA cytosine <=> S-Adenosyl-L-homocysteine + 5-Methylcytosine in DNA (R04858, EC 2.1.1.37). Catalysed by DNA (cytosine-5)-methyltransferase 1: 109081278, 109081279; DNA (cytosine-5)-methyltransferase 3: dnmt3ab (109061124), 109065302, 109073495, 109113058.
3. S-Adenosyl-L-homocysteine <=> L-Homocysteine. S-Adenosyl-L-homocysteine + H2O <=> Adenosine + L-Homocysteine (R00192, EC 3.13.2.1). Catalysed by adenosylhomocysteinase: 109050695, ahcyl2a (109050697), ahcyl1 (109071503), ahcyl2b (109076022), 109082446, ahcy (109091124), 109094629.
4. L-Serine + L-Homocysteine <=> L-Cystathionine. L-Serine + L-Homocysteine <=> L-Cystathionine + H2O (R01290, EC 4.2.1.22). Catalysed by cystathionine beta-synthase: 109048102, 109054956, 109055014, cbsb (109055023), 109090457.

## Adenine ribonucleotide biosynthesis, IMP => ADP,ATP (module M00049, complete in this genome)
1. IMP <=> N6-(1,2-Dicarboxyethyl)-AMP. GTP + IMP + L-Aspartate <=> GDP + Orthophosphate + N6-(1,2-Dicarboxyethyl)-AMP (R01135, EC 6.3.4.4). Catalysed by adenylosuccinate synthase: adss2l (109074615), adss2 (109083465), adss1 (109086362), 109087019.
2. N6-(1,2-Dicarboxyethyl)-AMP <=> AMP. N6-(1,2-Dicarboxyethyl)-AMP <=> Fumarate + AMP (R01083, EC 4.3.2.2). Catalysed by adenylosuccinate lyase: adsl.
3. AMP => ADP. ATP + AMP <=> 2 ADP (R00127, EC 2.7.4.3). Catalysed by adenylate kinase: 109045791, 109046487, 109055366, 109073954, 109080043, ak5 (109083817), 109086426, ak8 (109090592), ak7a (109096214), 109103976, ak2 (109112238), ak7b (109113497), ak1 (122137307), 122148824; adenylate kinase: 109079672, 109089159, ak6 (109093943); adenylate/nucleoside-diphosphate kinase: ak9. Alternatively: Nucleoside triphosphate + AMP <=> NDP + ADP (R00333, EC 2.7.4.10). Catalysed by nucleoside-triphosphate--adenylate kinase: 109097537, ak3 (122138658).
4. ADP <=> ATP. ATP + NDP <=> ADP + Nucleoside triphosphate (R00331, EC 2.7.4.6). Catalysed by nucleoside-diphosphate kinase: 109044822, nme4, 109056520, 109060558, nme6, nme7, 109088423, 122136242, 122136570, 122139215, 122146998; adenylate/nucleoside-diphosphate kinase: ak9.

## Inositol phosphate metabolism, PI=> PIP2 => Ins(1,4,5)P3 => Ins(1,3,4,5)P4 (module M00130, complete in this genome)
1. 1-Phosphatidyl-D-myo-inositol <=> 1-Phosphatidyl-1D-myo-inositol 4-phosphate. ATP + 1-Phosphatidyl-D-myo-inositol <=> ADP + 1-Phosphatidyl-1D-myo-inositol 4-phosphate (R03361, EC 2.7.1.67). Catalysed by phosphatidylinositol 4-kinase A: 109056706, pi4kaa (109110290); phosphatidylinositol 4-kinase type 2: 109057666, 109057667, 109061685, pi4k2b (109073197), pi4k2a (109078748); phosphatidylinositol 4-kinase B: 109055617, 109063398, 109105576.
2. 1-Phosphatidyl-1D-myo-inositol 4-phosphate <=> 1-Phosphatidyl-D-myo-inositol 4,5-bisphosphate. ATP + 1-Phosphatidyl-1D-myo-inositol 4-phosphate <=> ADP + 1-Phosphatidyl-D-myo-inositol 4,5-bisphosphate (R03469, EC 2.7.1.68). Catalysed by 1-phosphatidylinositol-4-phosphate 5-kinase: pip5k1ca (109046595), 109047379, pip5k1cb (109047549), 109069646, 109070488, 109071200, pip5k1aa (109078011), 109084662, 109085977, 109095831, pip5k1ba (109097548), 109111377, 109111379, 109112353; phosphatidylinositol-4-phosphate 5-kinase-like protein 1: pip5kl1 (109084376), 109084495.
3. 1-Phosphatidyl-D-myo-inositol 4,5-bisphosphate <=> D-myo-Inositol 1,4,5-trisphosphate. 1-Phosphatidyl-D-myo-inositol 4,5-bisphosphate + H2O <=> D-myo-Inositol 1,4,5-trisphosphate + 1,2-Diacyl-sn-glycerol (R03435, EC 3.1.4.11). Catalysed by phosphatidylinositol phospholipase C, gamma-1: 109066470, plcg1 (109071886), plcg1 (109071906); phosphatidylinositol phospholipase C, delta: 109045960, plcd4a (109046560), 109051256, 109062961, 109063676, 109064885, plcd3b (109068027), 109079265, 109084949, plcd4b (109088725), 109103066, plcd1b (109103071); phosphatidylinositol phospholipase C, beta: 109053272, 109055844, plcb2 (109071174), 109084103, 109084104, 109084125, 109084950, 109088198, 109113120, 122144758; phosphatidylinositol phospholipase C, gamma-2: plcg2 (109047939), 109057498; phosphatidylinositol phospholipase C, epsilon: 109065351, 109065353; phosphatidylinositol phospholipase C, eta: 109074761, 109077599, 109085880, 109094638, plch1 (109109131).
4. D-myo-Inositol 1,4,5-trisphosphate <=> 1D-myo-Inositol 1,3,4,5-tetrakisphosphate. ATP + D-myo-Inositol 1,4,5-trisphosphate <=> ADP + 1D-myo-Inositol 1,3,4,5-tetrakisphosphate (R03433, EC 2.7.1.127). Catalysed by 1D-myo-inositol-triphosphate 3-kinase: itpkca (109045865), 109053772, 109084448, 109089020, 109092033, itpkcb (109108996).

## Inositol phosphate metabolism, Ins(1,3,4,5)P4 => Ins(1,3,4)P3 => myo-inositol (module M00131, complete in this genome)
1. 1D-myo-Inositol 1,3,4,5-tetrakisphosphate <=> 1D-myo-Inositol 1,3,4-trisphosphate. 1D-myo-Inositol 1,3,4,5-tetrakisphosphate + H2O <=> 1D-myo-Inositol 1,3,4-trisphosphate + Orthophosphate (R03430, EC 3.1.3.56). Catalysed by inositol polyphosphate 5-phosphatase INPP5A: inpp5l (109085962), 109099544; inositol polyphosphate 5-phosphatase INPP5J/K: inpp5kb (109055060), 109057046, 109075045, 109081047, inpp5jb (109111006), 109111229.
2. 1D-myo-Inositol 1,3,4-trisphosphate <=> D-myo-Inositol 3,4-bisphosphate. 1D-myo-Inositol 1,3,4-trisphosphate + H2O <=> D-myo-Inositol 3,4-bisphosphate + Orthophosphate (R03427, EC 3.1.3.57). Catalysed by inositol polyphosphate 1-phosphatase: inpp1 (109077394), inpp1 (109104896).
3. D-myo-Inositol 3,4-bisphosphate <=> 1D-myo-Inositol 3-phosphate. D-myo-Inositol 3,4-bisphosphate + H2O <=> 1D-myo-Inositol 3-phosphate + Orthophosphate (R04372, EC 3.1.3.66). Catalysed by inositol polyphosphate-4-phosphatase: 109057119, 109057125, 109083797, inpp4b (109093063).
4. 1D-myo-Inositol 3-phosphate <=> myo-Inositol. 1D-myo-Inositol 3-phosphate + H2O <=> myo-Inositol + Orthophosphate (R01187, EC 3.1.3.25). Catalysed by myo-inositol-1(or 4)-monophosphatase: 109051361, impa2 (109081616), impa1 (109106209).

## Glycosaminoglycan biosynthesis, linkage tetrasaccharide (module M00057, complete in this genome)
1. [Protein]-L-serine <=> (Xyl)1 (Ser)1. UDP-D-xylose + [Protein]-L-serine <=> UDP + G00154 (R05925, EC 2.4.2.26). Catalysed by protein xylosyltransferase: 109053841, 109053849, 109062058, 109065557.
2. (Xyl)1 (Ser)1 <=> (Gal)1 (Xyl)1 (Ser)1. UDP-D-galactose + G00154 <=> UDP + G00155 (R05926, EC 2.4.1.133). Catalysed by xylosylprotein 4-beta-galactosyltransferase: 109095982, 109095987.
